Fatty acid degradation regulons|Unsaturated Fatty Acid Metabolism|Carbonate Biomineralization|n-Phenylalkanoic acid degradation|Biotin biosynthesis in an organism or community that the file does not name
Subsystem of AAA027L17Balanced (celawson87/reverseEcology), a genome-scale metabolic model of an organism or community that the file does not name. It holds 10 reactions and 3 genes.

1. FACOAL150(ISO) (rxn05249), EC 6.2.1.3
   CoA + H+ + ATP + fa3 => PPi + AMP + fa3coa  (cytoplasm)
   Genes: AAA027L17_AnnotatedGenome.CDS.1967 or AAA027L17_AnnotatedGenome.CDS.1190 or AAA027L17_AnnotatedGenome.CDS.1131

2. FACOAL160(ISO) (rxn05250), EC 6.2.1.3
   CoA + H+ + ATP + fa6 => PPi + AMP + fa6coa  (cytoplasm)
   Genes: AAA027L17_AnnotatedGenome.CDS.1967 or AAA027L17_AnnotatedGenome.CDS.1190 or AAA027L17_AnnotatedGenome.CDS.1131

3. FACOAL170(ISO) (rxn05252), EC 6.2.1.3
   CoA + H+ + ATP + fa11 => PPi + AMP + fa11coa  (cytoplasm)
   Genes: AAA027L17_AnnotatedGenome.CDS.1967 or AAA027L17_AnnotatedGenome.CDS.1190 or AAA027L17_AnnotatedGenome.CDS.1131

4. fatty-acid--CoA ligase (octadecanoate) (rxn09449), EC 6.2.1.3
   CoA + H+ + ATP + ocdca => PPi + AMP + strcoa  (cytoplasm)
   Genes: AAA027L17_AnnotatedGenome.CDS.1967 or AAA027L17_AnnotatedGenome.CDS.1190 or AAA027L17_AnnotatedGenome.CDS.1131

5. FACOAL140(ISO) (rxn05247), EC 6.2.1.3
   CoA + H+ + ATP + fa1 => PPi + AMP + fa1coa  (cytoplasm)
   Genes: AAA027L17_AnnotatedGenome.CDS.1967 or AAA027L17_AnnotatedGenome.CDS.1190 or AAA027L17_AnnotatedGenome.CDS.1131

6. FACOAL150(anteiso) (rxn05248), EC 6.2.1.3
   CoA + H+ + ATP + fa4 => PPi + AMP + fa4coa  (cytoplasm)
   Genes: AAA027L17_AnnotatedGenome.CDS.1967 or AAA027L17_AnnotatedGenome.CDS.1190 or AAA027L17_AnnotatedGenome.CDS.1131

7. FACOAL170(anteiso) (rxn05251), EC 6.2.1.3
   CoA + H+ + ATP + fa12 => PPi + fa12coa + AMP  (cytoplasm)
   Genes: AAA027L17_AnnotatedGenome.CDS.1967 or AAA027L17_AnnotatedGenome.CDS.1190 or AAA027L17_AnnotatedGenome.CDS.1131

8. fatty-acid--CoA ligase (tetradecanoate) (rxn05736), EC 6.2.1.3
   CoA + H+ + ATP + Myristic acid => PPi + AMP + Myristoyl-CoA  (cytoplasm)
   Genes: AAA027L17_AnnotatedGenome.CDS.1967 or AAA027L17_AnnotatedGenome.CDS.1190 or AAA027L17_AnnotatedGenome.CDS.1131

9. fatty-acid--CoA ligase (octadecenoate) (rxn09448), EC 6.2.1.3
   CoA + H+ + ATP + octadecenoate => PPi + AMP + Octadecenoyl-CoA  (cytoplasm)
   Genes: AAA027L17_AnnotatedGenome.CDS.1967 or AAA027L17_AnnotatedGenome.CDS.1190 or AAA027L17_AnnotatedGenome.CDS.1131

10. fatty-acid--CoA ligase (hexadecenoate), peroxisomal (rxn09450), EC 6.2.1.3
   CoA + H+ + ATP + hexadecenoate => PPi + AMP + Hexadecenoyl-CoA  (cytoplasm)
   Genes: AAA027L17_AnnotatedGenome.CDS.1967 or AAA027L17_AnnotatedGenome.CDS.1190 or AAA027L17_AnnotatedGenome.CDS.1131

Genes: AAA027L17_AnnotatedGenome.CDS.1967, AAA027L17_AnnotatedGenome.CDS.1190, AAA027L17_AnnotatedGenome.CDS.1131